Prodigiosin biosynthesis - Streptomyces sp. S6
KEGG pathway stry00333
Organism: Streptomyces sp. S6 (Prokaryotes > Bacteria > Actinomycetota > Streptomyces)
The steps and any description are KEGG's general ones. This genome's genes are matched to them by orthology.
Class: Metabolism > Biosynthesis of other secondary metabolites

Prodiginines are red-pigmented natural antibiotics that are produced as secondary metabolites and have received renewed attention because of potential clinical interests. In Serratia sp. or actinomycetes such as Streptomyces coelicolor, the tripyrrole molecules of prodigiosin and undecylprodigiosin are formed by the condensation of 4-methoxy-2,2'-bipyrrole-5-carbaldehyde and either 2-methyl-3-n-amyl-pyrrole or 2-undecylpyrrole. The Serratia pig gene cluster and the Streptomyces red gene cluster responsible for these biosynthesis pathways have been identified.

Reactions:
* L-Prolyl-[pcp] => Pyrrole-2-carbonyl-[pcp]. L-Prolyl-[pcp] + 2 Electron-transferring flavoprotein <=> Pyrrole-2-carbonyl-[pcp] + 2 Reduced electron-transferring flavoprotein (R06747, EC 1.3.8.14). Catalysed by L-prolyl-PCP dehydrogenase: EQG64_15535.
* Malonyl-CoA => Dodecanoyl-[acyl-carrier protein]. Malonyl-CoA + Acetyl-CoA <=> Dodecanoyl-[acyl-carrier protein] (R11671). Catalysed by 3-oxoacyl-[acyl-carrier protein] reductase: fabG (EQG64_00305), fabG (EQG64_05870), EQG64_05965, EQG64_15920, EQG64_32610; [acyl-carrier-protein] S-malonyltransferase: EQG64_00060, EQG64_15955.

Other genes on the map:
* EQG64_06830: SDR family oxidoreductase [K28220; EC 1.1.-.-]
